One subsystem of CG (cumbof/muODE), a genome-scale metabolic model of an organism or community that the file does not name: 3 reactions and 2 genes.

- 2-Oxoglutarate + L-Leucine <=> L-Glutamate + 4MOP in the cytosol. L-Leucine:2-oxoglutarate aminotransferase (EC 2.6.1.42), encoded by CP102272_1_347 or CP102272_1_544.
- 2-Oxoglutarate + L-Valine <=> L-Glutamate + 3-Methyl-2-oxobutanoate in the cytosol. L-Valine:2-oxoglutarate aminotransferase (EC 2.6.1.42), encoded by CP102272_1_347 or CP102272_1_544.
- 2-Oxoglutarate + L-Isoleucine <=> L-Glutamate + 3MOP in the cytosol. L-Isoleucine:2-oxoglutarate aminotransferase (EC 2.6.1.42), encoded by CP102272_1_347 or CP102272_1_544.

Genes: CP102272_1_347, CP102272_1_544

Subsystem: L-valine degradation III (oxidative Stickland reaction)